Starch and sucrose metabolism - Klebsiella pneumoniae JM45
KEGG pathway kpj00500
Organism: Klebsiella pneumoniae JM45 (Prokaryotes > Bacteria > Enterobacteria > Klebsiella)
The steps and any description are KEGG's general ones. This genome's genes are matched to them by orthology.
Class: Metabolism > Carbohydrate metabolism

[Glycogen biosynthesis, glucose-1P => glycogen/starch (module M00854, complete in this genome)]
(1) D-Glucose 1-phosphate => UDP-glucose. UTP + D-Glucose 1-phosphate <=> Diphosphate + UDP-glucose (R00289, EC 2.7.7.9). Catalysed by UTP--glucose-1-phosphate uridylyltransferase: N559_1747, N559_2076.
(2) UDP-glucose => Amylose. Reaction R00292. No gene is listed for this step.
(3) From the substrate of step 1: D-Glucose 1-phosphate => ADP-glucose. ATP + D-Glucose 1-phosphate <=> Diphosphate + ADP-glucose (R00948, EC 2.7.7.27). Catalysed by glucose-1-phosphate adenylyltransferase: N559_0358.
(4) ADP-glucose => Amylose. ADP-glucose + Amylose <=> ADP + Amylose (R02421, EC 2.4.1.21). Catalysed by starch synthase: N559_0359.
(5) Amylose <=> Starch (R02110, EC 2.4.1.18). Catalysed by 1,4-alpha-glucan branching enzyme: N559_0356.

[Glycogen degradation, glycogen => glucose-6P (module M00855, complete in this genome)]
(1) Starch => D-Glucose 1-phosphate. Starch + Orthophosphate <=> Amylose + D-Glucose 1-phosphate (R02111, EC 2.4.1.1). Catalysed by glycogen phosphorylase: N559_0360, N559_0367; 4-alpha-glucanotransferase: N559_0368; pullulanase: N559_4256; glycogen debranching enzyme: N559_0357.
(2) D-Glucose 1-phosphate <=> D-Glucose 6-phosphate (R08639, EC 5.4.2.2). Catalysed by phosphoglucomutase: N559_3618.

[Further reactions]
- D-Glucose => D-Glucose 6-phosphate. ATP + D-Glucose <=> ADP + D-Glucose 6-phosphate (R00299, EC 2.7.1.2). Catalysed by glucokinase: N559_1513.
- alpha,alpha-Trehalose => D-Glucose. alpha,alpha-Trehalose + H2O <=> 2 D-Glucose (R00010, EC 3.2.1.28). Catalysed by alpha,alpha-trehalase: N559_0285.
- D-Glucose 6-phosphate <=> D-Fructose 6-phosphate (R00771, EC 5.3.1.9). Catalysed by glucose-6-phosphate isomerase: N559_4888.
- UDP-glucose + D-Glucose 6-phosphate => alpha,alpha'-Trehalose 6-phosphate. UDP-glucose + alpha-D-Glucose 6-phosphate <=> UDP + alpha,alpha'-Trehalose 6-phosphate (R02737, EC 2.4.1.15). Catalysed by trehalose 6-phosphate synthase: N559_1867.
- alpha,alpha'-Trehalose 6-phosphate => D-Glucose + D-Glucose 6-phosphate. H2O + alpha,alpha'-Trehalose 6-phosphate <=> D-Glucose + D-Glucose 6-phosphate (R00837, EC 3.2.1.122, 3.2.1.93). Catalysed by trehalose-6-phosphate hydrolase: N559_4645; maltose-6'-phosphate glucosidase: N559_0056, N559_2622.
- alpha,alpha'-Trehalose 6-phosphate => alpha,alpha-Trehalose. alpha,alpha'-Trehalose 6-phosphate + H2O <=> alpha,alpha-Trehalose + Orthophosphate (R02778, EC 3.1.3.12). Catalysed by trehalose 6-phosphate phosphatase: N559_1866.
- alpha,alpha-Trehalose => alpha,alpha'-Trehalose 6-phosphate. alpha,alpha-Trehalose + Protein N(pi)-phospho-L-histidine <=> alpha,alpha'-Trehalose 6-phosphate + Protein histidine (R02780, EC 2.7.1.201). Catalysed by sugar PTS system EIIA component: N559_1491; trehalose PTS system EIIBC or EIIBCA component: N559_4644.
- Cellobiose => D-Glucose. Cellobiose + H2O <=> 2 D-Glucose (R00306, EC 3.2.1.21). Catalysed by beta-glucosidase: N559_1688.
- Cellobiose => 6-Phospho-beta-D-glucosyl-(1,4)-D-glucose. Protein N(pi)-phospho-L-histidine + Cellobiose <=> Protein histidine + 6-Phospho-beta-D-glucosyl-(1,4)-D-glucose (R11172, EC 2.7.1.205). Catalysed by cellobiose PTS system EIIA component: N559_0087, N559_1159, N559_2474, N559_3048, N559_4930; cellobiose PTS system EIIB component: N559_0089, N559_1161, N559_2473, N559_3051, N559_4648, N559_4929; cellobiose PTS system EIIC component: N559_0088, N559_0987, N559_1160, N559_1162, N559_2467, N559_3049, N559_4468, N559_4646.
- 6-Phospho-beta-D-glucosyl-(1,4)-D-glucose => D-Glucose 6-phosphate + D-Glucose. 6-Phospho-beta-D-glucosyl-(1,4)-D-glucose + H2O <=> D-Glucose + D-Glucose 6-phosphate (R00839, EC 3.2.1.86). Catalysed by 6-phospho-beta-glucosidase: N559_3046, N559_4647; 6-phospho-beta-glucosidase: N559_0988, phospho-beta-glucosidase B (N559_1165), N559_1183, N559_1431, N559_1679, N559_2326, N559_3484.
- Cellodextrin => Cellobiose + D-Glucose. Cellodextrin + (n-2) H2O <=> (n-2) D-Glucose + Cellobiose (R02887, EC 3.2.1.21). Catalysed by beta-glucosidase: N559_1688.
- Starch <=> Dextrin + Maltose (R02112, EC 3.2.1.1). Catalysed by alpha-amylase: N559_0214, N559_1840; maltose alpha-D-glucosyltransferase / alpha-amylase: N559_2454.
- Maltose => D-Glucose. Maltose + H2O <=> 2 D-Glucose (R00028, EC 3.2.1.20). Catalysed by alpha-glucosidase: N559_3479.
- Maltose <=> alpha,alpha-Trehalose (R01557, EC 5.4.99.16). Catalysed by maltose alpha-D-glucosyltransferase / alpha-amylase: N559_2454.
- Maltose => Maltose 6'-phosphate. Protein N(pi)-phospho-L-histidine + Maltose <=> Protein histidine + Maltose 6'-phosphate (R04111, EC 2.7.1.208). Catalysed by alpha-glucoside PTS system EIICB component: N559_0055, N559_0130, N559_2621; sugar PTS system EIIA component: N559_1491.
- Maltose 6'-phosphate => D-Glucose + D-Glucose 6-phosphate. H2O + Maltose 6'-phosphate <=> D-Glucose + D-Glucose 6-phosphate (R00838, EC 3.2.1.122). Catalysed by maltose-6'-phosphate glucosidase: N559_0056, N559_2622.
- Maltose => D-Glucose + Amylose. Amylose + n D-Glucose <=> n Maltose (R05196, EC 2.4.1.25). Catalysed by 4-alpha-glucanotransferase: N559_0368.
- Maltodextrin => Maltose. Maltodextrin + H2O <=> Maltose (R11262, EC 3.2.1.1). Catalysed by alpha-amylase: N559_0214, N559_1840; maltose alpha-D-glucosyltransferase / alpha-amylase: N559_2454.
- Sucrose => D-Glucose + D-Fructose. Sucrose + H2O <=> D-Fructose + D-Glucose (R00801, EC 3.2.1.20, 3.2.1.26). Catalysed by alpha-glucosidase: N559_3479; beta-fructofuranosidase: N559_0976, N559_3834.
- D-Fructose => D-Fructose 6-phosphate. ATP + D-Fructose <=> ADP + D-Fructose 6-phosphate (R00760, EC 2.7.1.4). Catalysed by fructokinase: N559_1158, N559_3831, N559_4075.
- Sucrose => Sucrose 6-phosphate. Sucrose + Protein N(pi)-phospho-L-histidine <=> Sucrose 6-phosphate + Protein histidine (R00811, EC 2.7.1.211). Catalysed by sucrose PTS system EIIBCA or EIIBC component: N559_3833.
- Sucrose 6-phosphate => D-Fructose + D-Glucose 6-phosphate. Sucrose 6-phosphate + H2O <=> D-Fructose + D-Glucose 6-phosphate (R03921, EC 3.2.1.26). Catalysed by beta-fructofuranosidase: N559_0976, N559_3834.
- UDP-glucose => Cellulose. UDP-glucose + Cellulose <=> UDP + Cellulose (R02889, EC 2.4.1.12). Catalysed by cellulose synthase (UDP-forming): N559_0259, N559_0269.
- beta-D-Glucoside => D-Glucose. beta-D-Glucoside + H2O <=> D-Glucose + ROH (R03527, EC 3.2.1.21). Catalysed by beta-glucosidase: N559_1688.

[Other genes on the map]
- N559_0905: 6-phospho-beta-glucosidase

[Modules complete in this genome]
- Glycogen degradation, glycogen => glucose-6P (M00855)
- Glycogen biosynthesis, glucose-1P => glycogen/starch (M00854)
